Reactions with no subsystem in an organism or community that the file does not name (part 1 of 2)
Subsystem of Recon2.2_FBC_trimmed_final (PhysiCelldFBA/dfba_sbml_models), a genome-scale metabolic model of an organism or community that the file does not name. It holds 247 reactions and 177 genes.

- N-acetylneuraminate <-> aldehydo-N-acetyl-D-mannosamine + pyruvate in the cytoplasm. N-Acetylneuraminate lyase (reversible), no gene assigned.
- H2O + methylglyoxal + NADP(3-) <-> 2 H+ + NADPH(4-) + pyruvate in the cytoplasm. 2-Oxopropanal:NADP+ oxidoreductase Pyruvate metabolism EC:1.2.1.49, no gene assigned.
- glutathione disulfide(2-) + H+ + NADPH(4-) -> 2 glutathionate(1-) + NADP(3-) in the cytoplasm. glutathione oxidoreductase, encoded by HGNC_4623.
- 2 glutathionate(1-) + NAD(1-) <-> glutathione disulfide(2-) + H+ + NADH(2-) in the cytoplasm. glutathione:NAD+ oxidoreductase Glutamate metabolism EC:1.8.1.7, encoded by HGNC_4623.
- H+ + NADH(2-) + coenzyme Q10 -> NAD(1-) + ubiquinol-10 in the cytoplasm. Thioredoxin (ubiquinone 10) reductase (NADH), encoded by HGNC_12437.
- (S)-propane-1,2-diol + NAD(1-) -> H+ + (S)-lactaldehyde + NADH(2-) in the cytoplasm. alcohol dehydrogenase (L-1,2-propanediol), encoded by HGNC_16354 or (HGNC_249 and HGNC_250) or (HGNC_249 and HGNC_251) or HGNC_249 or (HGNC_250 and HGNC_251) or HGNC_250 or HGNC_251 or HGNC_252 or HGNC_253 or HGNC_255 or HGNC_256 or HGNC_28697.
- CMP-N-acetyl-beta-neuraminate(2-) + H+ + NADH(2-) + dioxygen <-> CMP-N-glycoloyl-beta-neuraminate(2-) + H2O + NAD(1-) in the cytoplasm. CMP-N-acetylneuraminate,ferrocytochrome-b5:oxygen oxidoreductase (N-acetyl-hydroxylating) Aminosugars metabolism EC:1.14.18.2, no gene assigned.
- CMP-N-acetyl-beta-neuraminate(2-) + H+ + NADPH(4-) + dioxygen <-> CMP-N-glycoloyl-beta-neuraminate(2-) + H2O + NADP(3-) in the cytoplasm. cytidine monophospho-N-acetylneuraminic acid hydroxylase  EC:1.14.18.2, no gene assigned.
- N-glycoloylneuraminate + CTP(4-) <-> CMP-N-glycoloyl-beta-neuraminate(2-) + diphosphate(3-) in the cytoplasm. CTP:N-acylneuraminate cytidylyltransferase Aminosugars metabolism EC:2.7.7.43, encoded by HGNC_18290.
- ATP(4-) + H+ + NMN(-) <-> NAD(1-) + diphosphate(3-) in the cytoplasm. nicotinamide-nucleotide adenylyltransferase, encoded by HGNC_16789 or HGNC_20989.
- 3 N-acetylneuraminate + H2O + NAD(1-) + dioxygen <-> 3 N-glycoloylneuraminate + H+ + NADH(2-) in the cytoplasm. N-acetylneuraminate,ferrocytochrome-b5:oxygen oxidoreductase (N-acetyl-hydroxylating) Aminosugars metabolism EC:1.14.18.2, no gene assigned.
- betaine aldehyde + H2O + NAD(1-) <-> glycine betaine + 2 H+ + NADH(2-) in the cytoplasm. p-cumic alcohol:NAD+ oxidoreductase Glycine, serine and threonine metabolism EC:1.2.1.8, encoded by HGNC_877.
- betaine aldehyde + H2O + NADP(3-) <-> glycine betaine + 2 H+ + NADPH(4-) in the cytoplasm. p-Cumic alcohol:NADP+ oxidoreductase Glycine, serine and threonine metabolism EC:1.2.1.8, encoded by HGNC_877.
- H+ + NADPH(4-) + coenzyme Q10 -> NADP(3-) + ubiquinol-10 in the cytoplasm. Thioredoxin (ubiquinone 10) reductase (NADPH), encoded by HGNC_12437.
- isocitrate(3-) + NADP(3-) -> oxalatosuccinate(3-) + H+ + NADPH(4-) in the cytoplasm. Isocitrate:NADP+ oxidoreductase (decarboxylating) Citrate cycle (TCA cycle) EC:1.1.1.42, encoded by HGNC_5382.
- oxalatosuccinate(3-) + H+ -> 2-oxoglutarate(2-) + CO2 in the cytoplasm. Oxalosuccinate:NADP+ oxidoreductase (decarboxylating) Citrate cycle (TCA cycle) EC:1.1.1.42, encoded by HGNC_5382.
- H2O + NADP(3-) + phenylacetaldehyde <-> 2 H+ + NADPH(4-) + phenylacetate in the cytoplasm. Aldehyde:NADP+ oxidoreductase Phenylalanine metabolism EC:1.2.1.5, encoded by HGNC_405 or HGNC_409 or HGNC_410 or HGNC_411.
- trans-4-hydroxy-L-proline + NADP(3-) <-> (3R,5S)-1-pyrroline-3-hydroxy-5-carboxylic acid + 2 H+ + NADPH(4-) in the cytoplasm. trans-4-Hydroxy-L-proline:NADP+ 5-oxidoreductase Arginine and proline metabolism EC:1.5.1.2, encoded by HGNC_30262 or HGNC_9721.
- trans-4-hydroxy-L-proline + NAD(1-) <-> (3R,5S)-1-pyrroline-3-hydroxy-5-carboxylic acid + 2 H+ + NADH(2-) in the cytoplasm. trans-4-Hydroxy-L-proline:NAD+ 5-oxidoreductase Arginine and proline metabolism EC:1.5.1.2, encoded by HGNC_17325.
- 2,5-dihydroxybenzoate + 2 H+ + NADH(2-) -> 2,5-dihydroxybenzaldehyde + H2O + NAD(1-) in the cytoplasm. Gentisate aldehyde:NAD+ oxidoreductase Tyrosine metabolism EC:1.2.1.29 (EC 1.2.3.1), no gene assigned.
- 2,5-dihydroxybenzaldehyde + H2O + dioxygen -> 2,5-dihydroxybenzoate + hydrogen peroxide + H+ in the cytoplasm. aldehyde oxidase Tyrosine metabolism EC:1.2.3.1 (EC 1.2.1.29), encoded by HGNC_553.
- 2-aminomuconate 6-semialdehyde(1-) + H2O + NAD(1-) -> 2-aminomuconate(2-) + 2 H+ + NADH(2-) in the cytoplasm. 2-Aminomuconate semialdehyde:NAD+ 6-oxidoreductase Tryptophan metabolism EC:1.2.1.32, no gene assigned.
- methylmalonic acid + 2 H+ + NADH(2-) -> 2-methyl-3-oxopropanoate + H2O + NAD(1-) in the cytoplasm. (S)-Methylmalonate semialdehyde:NAD+ oxidoreductase Valine, leucine and isoleucine degradation EC:1.2.1.3, encoded by HGNC_403 or HGNC_404 or HGNC_407 or HGNC_412 or HGNC_877.
- 2-methyl-3-oxopropanoate + H2O + dioxygen -> methylmalonic acid + hydrogen peroxide + H+ in the cytoplasm. (S)-Methylmalonate semialdehyde:oxygen oxidoreductase Valine, leucine and isoleucine degradation EC:1.2.3.1, encoded by HGNC_553.
- S-(hydroxymethyl)glutathione(1-) + NAD(1-) <-> S-formylglutathionate(1-) + H+ + NADH(2-) in the cytoplasm. S-(hydroxymethyl)glutathione dehydrogenase Methane metabolism EC:1.1.1.284, encoded by HGNC_253.
- (5-hydroxyindol-3-yl)acetic acid + 2 H+ + NADH(2-) -> (5-hydroxyindol-3-yl)acetaldehyde + H2O + NAD(1-) in the cytoplasm. 5-Hydroxyindoleacetaldehyde:NAD+ oxidoreductase Tryptophan metabolism EC:1.2.1.3, encoded by HGNC_403 or HGNC_407 or HGNC_412 or HGNC_877.
- FAD + H+ + NADH(2-) <-> FADH2(2-) + NAD(1-) in the cytoplasm. RE3347, no gene assigned.
- But-2-enoyl-ACP + H+ + NADPH(4-) -> Butyryl-[acp] + NADP(3-) in the cytoplasm. Butyryl-[acyl-carrier protein]:malonyl-CoA C-acyltransferase(decarboxylating, oxoacyl- and enoyl-reducing and thioester-hydrolysing) Fatty acid biosynthesis EC:2.1.3.85, encoded by HGNC_3594.
- Butyryl-[acp] + carboxyacetyl-[acyl-carrier protein] -> acyl-carrier protein + 3-Oxohexanoyl-ACP + CO2 in the cytoplasm. butyryl-[acyl-carrier protein]:malonyl-[acyl-carrier-protein] C-acyltransferase (decarboxylating) Fatty acid biosynthesis EC:2.3.1.85, encoded by HGNC_3594.
- acyl-carrier protein + 3-Oxohexadecanoyl-ACP + CO2 -> carboxyacetyl-[acyl-carrier protein] + myristoyl-[acyl-carrier protein] in the cytoplasm. Tetradecanoyl-[acyl-carrier protein]:malonyl-[acyl-carrier-protein] C-acyltransferase (decarboxylating) Fatty acid biosynthesis EC:2.3.1.85, encoded by HGNC_3594.
- acetyl-[acyl-carrier protein] + carboxyacetyl-[acyl-carrier protein] -> acyl-carrier protein + Acetoacetyl-ACP + CO2 in the cytoplasm. Acyl-[acyl-carrier-protein]:malonyl-[acyl-carrier-protein] C-acyltransferase (decarboxylating) Fatty acid biosynthesis EC:2.3.1.85, encoded by HGNC_3594.
- Acetoacetyl-ACP + H+ + NADPH(4-) -> (R)-3-Hydroxybutanoyl-ACP + NADP(3-) in the cytoplasm. (3R)-3-Hydroxybutanoyl-[acyl-carrier protein]:NADP+ oxidoreductase Fatty acid biosynthesis EC:2.3.1.85, encoded by HGNC_3594.
- (R)-3-Hydroxybutanoyl-ACP -> But-2-enoyl-ACP + H2O in the cytoplasm. (3R)-3-Hydroxybutanoyl-[acyl-carrier-protein] hydro-lyase Fatty acid biosynthesis EC:2.3.1.85, encoded by HGNC_3594.
- (R)-3-Hydroxypalmitoyl-ACP + NADP(3-) -> 3-Oxohexadecanoyl-ACP + H+ + NADPH(4-) in the cytoplasm. (3R)-3-Hydroxypalmitoyl-[acyl-carrier-protein]:NADP+ oxidoreductase Fatty acid biosynthesis EC:2.3.1.85, encoded by HGNC_3594.
- 3-Oxodecanoyl-ACP + H+ + NADPH(4-) -> (R)-3-Hydroxydecanoyl-ACP + NADP(3-) in the cytoplasm. (3R)-3-Hydroxydecanoyl-[acyl-carrier-protein]:NADP+ oxidoreductase Fatty acid biosynthesis EC:2.3.1.85, encoded by HGNC_3594.
- (R)-3-Hydroxydecanoyl-ACP -> (2E)-Decenoyl-ACP + H2O in the cytoplasm. (3R)-3-Hydroxybutanoyl-[acyl-carrier-protein] hydro-lyase Fatty acid biosynthesis EC:2.3.1.85, encoded by HGNC_3594.
- (2E)-Decenoyl-ACP + H+ + NADPH(4-) -> decanoyl-[acyl-carrier protein] + NADP(3-) in the cytoplasm. Decanoyl-[acyl-carrier protein]:malonyl-CoA C-acyltransferase(decarboxylating, oxoacyl- and enoyl-reducing and thioester-hydrolysing) Fatty acid biosynthesis EC:2.3.1.85, encoded by HGNC_3594.
- decanoyl-[acyl-carrier protein] + carboxyacetyl-[acyl-carrier protein] -> acyl-carrier protein + 3-Oxododecanoyl-ACP + CO2 in the cytoplasm. Decanoyl-[acyl-carrier protein]:malonyl-[acyl-carrier-protein] C-acyltransferase (decarboxylating) Fatty acid biosynthesis EC:2.3.1.85, encoded by HGNC_3594.
- 3-Oxododecanoyl-ACP + H+ + NADPH(4-) -> D-3-Hydroxydodecanoyl-ACP + NADP(3-) in the cytoplasm. (3R)-3-Hydroxydodecanoyl-[acyl-carrier-protein]:NADP+ oxidoreductase Fatty acid biosynthesis EC:2.3.1.85, encoded by HGNC_3594.
- D-3-Hydroxydodecanoyl-ACP -> (2E)-Dodecenoyl-ACP + H2O in the cytoplasm. (3R)-3-Hydroxybutanoyl-[acyl-carrier-protein] hydro-lyase Fatty acid biosynthesis EC:2.3.1.85, encoded by HGNC_3594.
- (2E)-Dodecenoyl-ACP + H+ + NADPH(4-) -> Dodecanoyl-[acyl-carrier protein] + NADP(3-) in the cytoplasm. Dodecanoyl-[acyl-carrier protein]: malonyl-CoA C-acyltransferase(decarboxylating, oxoacyl- and enoyl-reducing and thioester-hydrolysing) Fatty acid biosynthesis EC:2.3.1.85, encoded by HGNC_3594.
- NADP(3-) + palmitoyl-[acyl-carrier protein] <-> H+ + trans-Hexadec-2-enoyl-[acp] + NADPH(4-) in the cytoplasm. Hexadecanoyl-[acyl-carrier protein:malonyl-CoA C-acyltransferase(decarboxylating, oxoacyl- and enoyl-reducing and thioester-hydrolysing) Fatty acid biosynthesis EC:2.3.1.85, encoded by HGNC_3594.
- H2O + trans-Hexadec-2-enoyl-[acp] -> (R)-3-Hydroxypalmitoyl-ACP in the cytoplasm. (3R)-3-Hydroxypalmitoyl-[acyl-carrier-protein] hydro-lyase Fatty acid biosynthesis EC:2.3.1.85, encoded by HGNC_3594.
- 3-Oxooctanoyl-ACP + H+ + NADPH(4-) -> (R)-3-Hydroxyoctanoyl-ACP + NADP(3-) in the cytoplasm. (3R)-3-Hydroxyoctanoyl-[acyl-carrier-protein]:NADP+ oxidoreductase Fatty acid biosynthesis EC:2.3.1.85, encoded by HGNC_3594.
- (R)-3-Hydroxyoctanoyl-ACP -> (2E)-Octenoyl-ACP + H2O in the cytoplasm. (3R)-3-Hydroxybutanoyl-[acyl-carrier-protein] hydro-lyase; (3R)-3-Hydroxyoctanoyl-[acyl-carrier-protein] hydro-lyase Fatty acid biosynthesis EC:2.3.1.85, encoded by HGNC_3594.
- (2E)-Octenoyl-ACP + H+ + NADPH(4-) -> octanoyl-[acyl-carrier protein] + NADP(3-) in the cytoplasm. Octanoyl-[acyl-carrier protein]:malonyl-CoA C-acyltransferase(decarboxylating, oxoacyl- and enoyl-reducing and thioester-hydrolysing) Fatty acid biosynthesis EC:2.3.1.85, encoded by HGNC_3594.
- octanoyl-[acyl-carrier protein] + carboxyacetyl-[acyl-carrier protein] -> acyl-carrier protein + 3-Oxodecanoyl-ACP + CO2 in the cytoplasm. Octanoyl-[acyl-carrier protein]:malonyl-[acyl-carrier-protein] C-acyltransferase (decarboxylating) Fatty acid biosynthesis EC:2.3.1.85, encoded by HGNC_3594.
- L-gulonate + NADP(3-) <-> D-glucuronate + H+ + NADPH(4-) in the cytoplasm. RE0383, encoded by HGNC_380.
- 3-Oxohexanoyl-ACP + H+ + NADPH(4-) -> D-3-Hydroxyhexanoyl-ACP + NADP(3-) in the cytoplasm. (3R)-3-Hydroxyhexanoyl-[acyl-carrier-protein]:NADP+ oxidoreductase Fatty acid biosynthesis EC:2.3.1.85, encoded by HGNC_3594.
- D-3-Hydroxyhexanoyl-ACP -> (2E)-Hexenoyl-ACP + H2O in the cytoplasm. (3R)-3-Hydroxybutanoyl-[acyl-carrier-protein] hydro-lyase Fatty acid biosynthesis EC:2.3.1.85, encoded by HGNC_3594.
- (2E)-Hexenoyl-ACP + H+ + NADPH(4-) -> Hexanoyl-[acp] + NADP(3-) in the cytoplasm. Hexanoyl-[acyl-carrier protein]:oxoacyl- and enoyl-reducing and thioester-hydrolysing) Fatty acid biosynthesis EC:2.3.1.85, encoded by HGNC_3594.
- Hexanoyl-[acp] + carboxyacetyl-[acyl-carrier protein] -> acyl-carrier protein + 3-Oxooctanoyl-ACP + CO2 in the cytoplasm. hexanoyl-[acyl-carrier protein]:malonyl-[acyl-carrier-protein] C-acyltransferase (decarboxylating) Fatty acid biosynthesis EC:2.3.1.85, encoded by HGNC_3594.
- H+ + NADPH(4-) + trans-2-octadecenoyl-CoA -> NADP(3-) + stearoyl-CoA(4-) in the cytoplasm. RE0583, no gene assigned.
- 2 Ferrocytochrome b5 + dioxygen + stearoyl-CoA(4-) <-> 2 ferricytochrome b5 + 2 H2O + oleoyl-CoA(4-) in the cytoplasm. steroyl-CoA,hydrogen-donor:oxygen oxidoreductase Polyunsaturated fatty acid biosynthesis EC:1.14.19.1, encoded by HGNC_10571 or HGNC_21088.
- 2 Ferrocytochrome b5 + dioxygen + palmitoyl-CoA(4-) <-> palmitoleoyl-CoA(4-) + 2 ferricytochrome b5 + 2 H2O in the cytoplasm. steroyl-CoA,hydrogen-donor:oxygen oxidoreductase Polyunsaturated fatty acid biosynthesis EC:1.14.19.1, encoded by HGNC_10571 or HGNC_21088.
- palmitoleoyl-CoA(4-) + (R)-carnitine <-> coenzyme A(4-) + O-palmitoleoylcarnitine in the cytoplasm. Palmitoyl-CoA:L-carnitine O-palmitoyltransferase Fatty acid metabolism EC:2.3.1.21, no gene assigned.
- fatty acid anion + ATP(4-) + coenzyme A(4-) + 4 H+ -> fatty acyl-CoA + AMP(2-) + diphosphate(3-) in the cytoplasm. R group phosphotase 3, no gene assigned.
- ATP(4-) + coenzyme A(4-) + palmitoleate <-> palmitoleoyl-CoA(4-) + AMP(2-) + diphosphate(3-) in the cytoplasm. EC:6.2.1.3, no gene assigned.
- 5'-acetylphosphoadenosine + coenzyme A(4-) -> acetyl-CoA(4-) + AMP(2-) + H+ in the cytoplasm. Acetyl adenylate:CoA ligase (AMP-forming) Pyruvate metabolism EC:6.2.1.1, encoded by HGNC_15814.
- acetyl-CoA(4-) + H2O -> acetate + coenzyme A(4-) + H+ in the cytoplasm. acetyl-CoA hydrolase, encoded by HGNC_24436.
- acetate + ATP(4-) + H+ -> 5'-acetylphosphoadenosine + diphosphate(3-) in the cytoplasm. Acetate:CoA ligase (AMP-forming) Pyruvate metabolism EC:6.2.1.1, encoded by HGNC_15814 or HGNC_16091.
- Propinol adenylate + coenzyme A(4-) -> AMP(2-) + 2 H+ + propionyl-CoA(4-) in the cytoplasm. Propinol adenylate:CoA ligase (AMP-forming) Propanoate metabolism EC:6.2.1.17 EC:6.2.1.1, encoded by HGNC_15814 or HGNC_16091 or HGNC_24723.
- H2O + oleoyl-CoA(4-) <-> coenzyme A(4-) + H+ + oleate in the cytoplasm. RE3245, no gene assigned.
- ATP(4-) + coenzyme A(4-) + dodecanoate -> AMP(2-) + lauroyl-CoA(4-) + diphosphate(3-) in the cytoplasm. fatty-acid--CoA ligase (dodecanoate, n-C12:0), no gene assigned.
- acetoacetyl-CoA(4-) + acetyl-CoA(4-) + H2O -> coenzyme A(4-) + H+ + (3S)-3-hydroxy-3-methylglutaryl-CoA in the cytoplasm. Hydroxymethylglutaryl CoA synthase (ir), encoded by HGNC_5007.
- 2 H+ + (3S)-3-hydroxy-3-methylglutaryl-CoA + 2 NADPH(4-) -> coenzyme A(4-) + (R)-mevalonate + 2 NADP(3-) in the cytoplasm. Hydroxymethylglutaryl CoA reductase (ir) in cytosol, encoded by HGNC_5006.
- H+ + NADPH(4-) + dioxygen + calciol -> calcidiol + H2O + NADP(3-) in the cytoplasm. RE1303, no gene assigned.
- H2O + myristoyl-[acyl-carrier protein] -> acyl-carrier protein + H+ + myristate in the cytoplasm. fatty-acyl-ACP hydrolase, encoded by HGNC_25625.
- glutathionate(1-) + H2O <-> L-cysteinylglycine + L-glutamate(1-) in the cytoplasm. gamma-glutamyltranspeptidase Glutathione metabolism EC:3.4.11.4, encoded by HGNC_4250 or HGNC_4251 or HGNC_4260 or HGNC_26891 or HGNC_4259 or HGNC_16437 or HGNC_18596 or HGNC_33426.
- 0.71619 L-alanine + 0.508867 L-argininium(1+) + 0.395779 L-asparagine + 0.499448 L-aspartate(1-) + 29.2504 ATP(4-) + 0.0659646 L-cysteine + 0.461756 L-glutamine + 0.546558 L-glutamate(1-) + 0.7633 glycine + 29.2504 H2O + 0.179051 L-histidine + 0.405212 L-isoleucine + 0.77272 L-leucine + 0.838683 L-lysinium(1+) + 0.216742 L-methionine + 0.367521 L-phenylalanine + 0.584249 L-proline + 0.555992 L-serine + 0.442904 L-threonine + 0.018847 L-tryptophan + 0.226161 L-tyrosine + 0.499448 L-valine -> 29.2504 ADP(3-) + protein component of biomass + 29.2504 H+ + 29.2504 phosphate in the cytoplasm. protein component of biomass, no gene assigned.
- ADP(3-) + H2O -> AMP(2-) + H+ + phosphate in the cytoplasm. ATP pyrophosphohydrolase Purine metabolism EC:3.6.1.5, encoded by HGNC_24860 or HGNC_3363 or HGNC_3365.
- ATP(4-) + sedoheptulose 7-phosphate(2-) <-> sedoheptulose 1,7-bisphosphate(4-) + ADP(3-) + H+ in the cytoplasm. ATP:Sedoheptulose 7-phosphate 1-phosphotransferase EC:2.7.1.11, encoded by HGNC_8876 or HGNC_8877 or HGNC_8878.
- sedoheptulose 1,7-bisphosphate(4-) <-> glycerone phosphate(2-) + D-erythrose 4-phosphate(2-) in the cytoplasm. Sedoheptulose 1,7-bisphosphate D-glyceraldehyde-3-phosphate-lyase Carbon fixation EC:4.1.2.13, encoded by HGNC_414 or HGNC_417 or HGNC_418.
- sedoheptulose 7-phosphate(2-) + UTP(4-) <-> sedoheptulose 1,7-bisphosphate(4-) + H+ + UDP(3-) in the cytoplasm. UTP:Sedoheptulose 7-phosphate 1-phosphotransferase EC:2.7.1.11, no gene assigned.
- 0.014 DNA component of biomass + 0.058 RNA component of biomass + 0.071 carbohydrate component of biomass + 0.097 lipid component of biomass + 0.054 other component of biomass + 0.706 protein component of biomass -> in the cytoplasm. Generic human biomass reaction, no gene assigned.
- formaldehyde + glutathionate(1-) <-> S-(hydroxymethyl)glutathione(1-) in the cytoplasm. S-(hydroxymethyl)glutathione synthase Methane metabolism EC:4.4.1.22, no gene assigned.
- pyruvate + L-serine -> L-alanine + 3-hydroxypyruvate in the cytoplasm. L-Serine:pyruvate aminotransferase Glycine, serine and threonine metabolism EC:2.6.1.51, encoded by HGNC_341.
- N(6)-(1,2-dicarboxylatoethyl)-AMP(4-) -> AMP(2-) + fumarate(2-) in the cytoplasm. adenylosuccinate lyase, encoded by HGNC_291.
- L-aspartate(1-) + carbamoyl phosphate(2-) -> N-carbamoyl-L-aspartate(2-) + H+ + phosphate in the cytoplasm. aspartate carbamoyltransferase (reversible), encoded by HGNC_1424.
- CTP(4-) + dCMP(2-) <-> CDP(3-) + dCDP(3-) in the cytoplasm. cytidylate kinase (dCMP), encoded by HGNC_18170.
- CMP(2-) + CTP(4-) <-> 2 CDP(3-) in the cytoplasm. cytidylate kinase (CMP,CTP), encoded by HGNC_18170.
- D-tagatofuranose 6-phosphate(2-) + CTP(4-) <-> D-tagatofuranose 1,6-bisphosphate(4-) + CDP(3-) + H+ in the cytoplasm. CTP:D-Tagatose 6-phosphate 1-phosphotransferase Galactose metabolism EC:2.7.1.11, encoded by HGNC_8876.
- D-tagatofuranose 6-phosphate(2-) + ITP(3-) <-> D-tagatofuranose 1,6-bisphosphate(4-) + H+ + IDP(3-) in the cytoplasm. ITP:D-Tagatose 6-phosphate 1-phosphotransferase Galactose metabolism EC:2.7.1.11, no gene assigned.
- D-glucopyranose 6-phosphate(2-) + NAD(1-) <-> 6-O-phosphonato-D-glucono-1,5-lactone(2-) + H+ + NADH(2-) in the endoplasmic reticulum. glucose-6-phosphate dehydrogenase, endoplasmic reticulum, encoded by HGNC_4795.
- D-glucopyranose 6-phosphate(2-) + NADP(3-) <-> 6-O-phosphonato-D-glucono-1,5-lactone(2-) + H+ + NADPH(4-) in the endoplasmic reticulum. glucose 6-phosphate dehydrogenase, endoplasmic reticulum, encoded by HGNC_4057 or HGNC_4795.
- 2 H+ + lanosterol + 3 NADPH(4-) + 3 dioxygen -> 4,4-dimethyl-5alpha-cholesta-8,14,24-trien-3beta-ol + formate + 4 H2O + 3 NADP(3-) in the endoplasmic reticulum. Lanosterol,NADPH:oxygen oxidoreductase (14-methyl cleaving) Biosynthesis of steroids EC:1.14.13.70, encoded by HGNC_2649.
- 3-dehydro-4-methylzymosterol + H+ + NADPH(4-) <-> 4alpha-methylzymosterol + NADP(3-) in the endoplasmic reticulum. hydroxysteroid (17-beta) dehydrogenase 7  Biosynthesis of steroids EC:1.1.1.270, encoded by HGNC_5215.
- 4 H+ + gamma-linolenoyl-CoA(4-) + 2 malonyl-CoA(5-) + 2 NADPH(4-) + 2 dioxygen -> 4 CO2 + 2 coenzyme A(4-) + all-cis-icosa-8,11,14-trienoyl-CoA + 2 H2O + 2 NADP(3-) in the endoplasmic reticulum. EC:2.3.1.86, no gene assigned.
- 20-hydroxycholesterol + NAD(1-) <-> H+ + NADH(2-) + 7alpha-hydroxycholest-4-en-3-one in the endoplasmic reticulum. RE1796, encoded by HGNC_18324.
- CO2 + H2O <-> H+ + hydrogencarbonate in the mitochondrion. carboxylic acid dissociation, encoded by HGNC_1377 or HGNC_1378.
- acetyl-CoA(4-) + ATP(4-) + hydrogencarbonate -> ADP(3-) + H+ + malonyl-CoA(5-) + phosphate in the mitochondrion. Acetyl-Coa carboxylase, beta isoform, encoded by HGNC_85.
- 3',5'-cyclic GMP(1-) + H2O -> GMP(2-) + H+ in the nucleus. 3,5-cyclic-nucleotide phosphodiesterase, Nucleus, encoded by HGNC_8795.
- H2O + diphosphate(3-) -> H+ + 2 phosphate in the endoplasmic reticulum. inorganic diphosphatase, endoplasmic reticulum (EC 3.6.1.1), encoded by HGNC_24861 or HGNC_28906 or HGNC_4056.
- H2O + diphosphate(3-) -> H+ + 2 phosphate in the nucleus. inorganic diphosphatase, nuclear (EC 3.6.1.1), no gene assigned.
- hydrogen peroxide + methanol -> formaldehyde + 2 H2O in the lysosome. Peroxidase (multiple substrates) (EC 1.11.1.21, 1.11.1.6, 1.11.1.7), encoded by HGNC_7218.
- H2O + UDP-N-acetyl-alpha-D-glucosamine(2-) -> aldehydo-N-acetyl-D-mannosamine + H+ + UDP(3-) in the cytoplasm. UDP-N-acetyl-D-glucosamine 2-epimerase (Hydrolysis), encoded by HGNC_23657.
- 4 iron(2+) + 4 H+ + dioxygen -> 4 iron(3+) + 2 H2O in the extracellular space. Fe(II):oxygen oxidoreductase Porphyrin and chlorophyll metabolism EC:1.16.3.1, encoded by HGNC_17345 or (HGNC_2295 and HGNC_3976 and HGNC_3999) or HGNC_2295.
- 4 N(5)-[(Z)-amino(hydroxyimino)methyl]ornithine + 3 dioxygen <-> 4 L-citrulline + 2 H2O + 4 H+ + 4 nitric oxide in the cytoplasm. N-(omega)-Hydroxyarginine,NADPH:oxygen oxidoreductase (nitric-oxide-forming) Arginine and proline metabolism EC:1.14.13.39, no gene assigned.
- 2 ATP(4-) + CO2 + H2O + ammonium -> 2 ADP(3-) + carbamoyl phosphate(2-) + 3 H+ + phosphate in the mitochondrion. Carbon-dioxide:ammonia ligase (ADP-forming,carbamate-phosphorylating) Urea cycle and metabolism of amino groups / Nitrogen metabolism EC:6.3.4.16, no gene assigned.
- glutathionate(1-) + H2O <-> L-cysteinylglycine + L-glutamate(1-) in the extracellular space. gamma-glutamyltranspeptidase Glutathione metabolism EC:3.4.11.4, encoded by HGNC_4250 or HGNC_4251 or HGNC_4260 or HGNC_26891 or HGNC_4259 or HGNC_16437 or HGNC_18596 or HGNC_33426.
- citrate(3-) <-> cis-aconitate(3-) + H2O in the mitochondrion. citrate hydro-lyase Citrate cycle (TCA cycle) / Glyoxylate and dicarboxylate metabolism EC:4.2.1.4, encoded by HGNC_117 or HGNC_118.
- isocitrate(3-) <-> cis-aconitate(3-) + H2O in the mitochondrion. isocitrate hydro-lyase Citrate cycle (TCA cycle) / Glyoxylate and dicarboxylate metabolism EC:4.2.1.3, encoded by HGNC_117 or HGNC_118.
- ATP(4-) + 2 H+ + propionate -> Propinol adenylate + diphosphate(3-) in the cytoplasm. Propanoate:CoA ligase (AMP-forming) Propanoate metabolism EC:6.2.1.1 EC:6.2.1.17, encoded by HGNC_15814 or HGNC_16091 or HGNC_24723.
- ATP(4-) + 2 H+ + propionate -> Propinol adenylate + diphosphate(3-) in the mitochondrion. Propanoate:CoA ligase (AMP-forming) Propanoate metabolism EC:6.2.1.1 EC:6.2.1.17, encoded by HGNC_15814 or HGNC_16091 or HGNC_24723.
- Propinol adenylate + coenzyme A(4-) -> AMP(2-) + 2 H+ + propionyl-CoA(4-) in the mitochondrion. Propinol adenylate:CoA ligase (AMP-forming) Propanoate metabolism EC:6.2.1.17, encoded by HGNC_15814 or HGNC_16091 or HGNC_24723.
- propionyl-CoA(4-) + coenzyme Q10 -> acryloyl-CoA(4-) + ubiquinol-10 in the mitochondrion. Propanoyl-CoA:(acceptor) 2,3-oxidoreductase beta-Alanine metabolism EC:1.3.3.6 EC:1.3.99.3, no gene assigned.
- ATP(4-) + D-glycerate -> 3-phosphonato-D-glycerate(3-) + ADP(3-) + H+ in the cytoplasm. ATP:(R)-glycerate 3-phosphotransferase Glycine, serine and threonine metabolism EC:2.7.1.31, encoded by HGNC_24247.
- lactose + phosphate -> Lactose-6P + H2O in the extracellular space. Lactose 6-phosphate galactohydrolase Galactose metabolism EC:3.2.1.23, encoded by HGNC_4298.
- 4-methyl-2-oxopentanoate + H+ + lipoamide -> S(8)-(3-methylbutanoyl)dihydrolipoamide + CO2 in the mitochondrion. 4-methyl-2-oxopentanoate:[dihydrolipoyllysine-residue (2-methylpropanoyl)transferase] lipoyllysine 2-oxidoreductase (decarboxylating, acceptor-2-methylpropanoylating) EC:1.2.4.4, encoded by HGNC_32393 and HGNC_986 and HGNC_987.
- S(8)-(3-methylbutanoyl)dihydrolipoamide + coenzyme A(4-) -> dihydrolipoamide + isovaleryl-CoA(4-) in the mitochondrion. 3-methylbutanoyl-CoA:enzyme N6-(dihydrolipoyl)lysine S-(3-methylbutanoyl)transferase Valine, leucine and isoleucine degradation EC:2.3.1.168, encoded by HGNC_2698.
- 2 D-glucopyranose -> isomaltose + H2O in the extracellular space. Isomaltose 6-alpha-D-glucanohydrolase Starch and sucrose metabolism EC:3.2.1.10, encoded by HGNC_10856.
- dioxygen + L-phenylalanine + 5,6,7,8-tetrahydrobiopterin <-> 6,7-dihydrobiopterin + H2O + L-tyrosine in the cytoplasm. L-Phenylalanine,tetrahydrobiopterin:oxygen oxidoreductase (4-hydroxylating) Phenylalanine, tyrosine and tryptophan biosynthesis EC:1.14.16.1, encoded by HGNC_8582.
- isocitrate(3-) + NADP(3-) -> oxalatosuccinate(3-) + H+ + NADPH(4-) in the peroxisome. Isocitrate:NADP+ oxidoreductase (decarboxylating) Citrate cycle (TCA cycle) EC:1.1.1.42, encoded by HGNC_5382.
- oxalatosuccinate(3-) + H+ -> 2-oxoglutarate(2-) + CO2 in the peroxisome. Oxalosuccinate:NADP+ oxidoreductase (decarboxylating) Citrate cycle (TCA cycle) EC:1.1.1.42, encoded by HGNC_5382.
- 2-oxoadipate(2-) + H+ + lipoamide -> S(8)-glutaryldihydrolipoamide + CO2 in the mitochondrion. 2-Oxoadipate:lipoamde 2-oxidoreductase(decarboxylating and acceptor-succinylating) Lysine degradation EC:1.2.4.2, encoded by HGNC_8124.
- S(8)-glutaryldihydrolipoamide + coenzyme A(4-) -> dihydrolipoamide + glutaryl-CoA(5-) in the mitochondrion. Glutaryl-CoA:dihydrolipoamide S-succinyltransferase Lysine degradation EC:2.3.1.61, encoded by HGNC_2911.
- gamma-aminobutyric acid + ATP(4-) + L-histidine -> Homocarnosine + AMP(2-) + H+ + diphosphate(3-) in the cytoplasm. L-Histidine:4-aminobutanoate ligase (AMP-forming) Urea cycle and metabolism of amino groups EC:6.3.2.11, encoded by HGNC_29268.
- dGTP + H2O + thioredoxin disulfide <-> GTP(4-) + thioredoxin in the cytoplasm. 2-Deoxyadenosine 5-diphosphate:oxidized-thioredoxin 2-oxidoreductase Purine metabolism EC:1.17.4.1, encoded by HGNC_10451 and HGNC_10452 and HGNC_17296.
- GTP(4-) + H+ + D-mannose 1-phosphate -> GDP-alpha-D-mannose(2-) + diphosphate(3-) in the cytoplasm. GTP:alpha-D-mannose-1-phosphate guanylyltransferase Fructose and mannose metabolism EC:2.7.7.13, encoded by HGNC_22923 or HGNC_22932.
- 0.925862 ATP(4-) + 0.673034 CTP(4-) + 0.622707 GTP(4-) + 0.921483 UTP(4-) -> RNA component of biomass in the cytoplasm. RNA component of biomass, no gene assigned.
- dUTP + H2O + thioredoxin disulfide <-> thioredoxin + UTP(4-) in the cytoplasm. 2-Deoxyadenosine 5-diphosphate:oxidized-thioredoxin 2-oxidoreductase Purine metabolism EC:1.17.4.1, encoded by HGNC_10451 and HGNC_10452 and HGNC_17296.